Steroid metabolism in Salmonella enterica subsp enterica serovar Agona str 36 H 00
Subsystem of AGORA2 Salmonella enterica subsp enterica serovar Agona str 36 H 00, a genome-scale metabolic model of Salmonella enterica subsp enterica serovar Agona str 36 H 00, version 2.01. It holds 4 reactions and 6 genes.

reaction | equation | compartment | EC | gene rule | PMID
CE5166OR: 3alpha,7alpha,24-trihydroxy-5beta-cholestanoyl-CoA oxidoreductase (NAD) | 25(S)-trihydroxycoprostanoyl-CoA + NAD+ ⇌ 3a,7a-Dihydroxy-5b-24-oxocholestanoyl-CoA + H+ + NADH | cytosol | - | SA36_RS25775 or SA36_RS07485 | -
CHEAH: cholesterol ester acylhydrolase | H2O + cholesterol ester ⇌ R total 2 position + cholesterol + H+ | cytosol | - | WP_000210991.1 | -
DOCTNKI: 11-Deoxycorticosterone ketol-isomerase | 11-deoxycorticosterone ⇌ 20-Hydroxy-3-oxopregn-4-en-21-al | cytosol | - | SA36_RS09065 or WP_000724126.1 | -
STS1: Steryl-Sulfatase | 3beta-hydroxyandrost-5-en-17-one 3-sulfate(1-) + H2O → 3beta-hydroxyandrost-5-en-17-one + H+ + sulfate | cytosol | 3.1.6.2 | SA36_RS11910 | -